One subsystem of AGORA2 Cronobacter sakazakii ES35, a genome-scale metabolic model of Cronobacter sakazakii ES35, version 2.01: 11 reactions and 14 genes.

reaction | equation | compartment | EC | gene rule | PMID
N-Acetyl-D-galactosaminyl-(N-acetylneuraminyl)-D-galactosyl-D-glucosylceramide Hydrolase | N-Acetyl-D-galactosaminyl-1,4-beta-N-acetylneuraminyl-2,3-alpha-D- galactosyl-1,4-beta-D-glucosylceramide + H2O ⇌ N-acetylneuraminate + GA2 | cytosol | - | bglX or CsakCS931_RS07220 or CsakCS931_RS19985 or UQ1_RS0108525 or UQ1_RS0100020 or UQ1_RS0117580 or CsakCS931_RS06875 | -
(N-Acetylneuraminyl)-D-galactosyl-D-glucosylceramide hydrolase | beta-D-Galactosyl-1,4-beta-D-glucosylceramide + N-acetylneuraminate ⇌ alpha-N-acetylneuraminosyl-(2->3)-beta-D-galactosyl-(1->4)-beta-D-glucosylceramide(1-) + H2O | cytosol | - | bglX or UQ1_RS0117580 or CsakCS931_RS06875 or CsakCS931_RS19985 or UQ1_RS0108525 or CsakCS931_RS07220 or UQ1_RS0100020 | -
beta-D-Galactosyl-1,4-beta-D-glucosylceramide galactohydrolase | beta-D-Galactosyl-1,4-beta-D-glucosylceramide + H2O ⇌ D-Galactose + D-glucosyl-N-acylsphingosine | cytosol | - | UQ1_RS0104855 or UQ1_RS0106435 or CsakCS931_RS13375 | -
beta-D-Galactosyl-1,4-beta-D-glucosylceramide galactohydrolase | beta-D-Galactosyl-1,4-beta-D-glucosylceramide + H2O ⇌ beta D-Galactose + D-glucosyl-N-acylsphingosine | cytosol | - | CsakCS931_RS13375 or UQ1_RS0106435 or UQ1_RS0104855 | -
Phosphatidate Phosphatase | ceramide 1-phosphate(2-) + H2O → N-acylsphingosine + phosphate | cytosol | 3.1.3.4 | WP_038859261.1 | -
Phosphatidate Phosphatase | H2O + sphingosine 1-phosphate(1-) → phosphate + sphingosine(1+) | cytosol | 3.1.3.4 | WP_038859261.1 | -
Sphingomyelin Phosphodiesterase | H2O + sphingomyelin betaine → choline phosphate(1-) + N-acylsphingosine + H+ | cytosol | 3.1.4.12 | UQ1_RS0118690 or CsakCS931_RS18875 | -
S-Adenosyl-L-Methionine:Phosphodimethylethanolamine N-Methyltransferase | Phosphodimethylethanolamine + S-Adenosyl-L-methionine ⇌ S-Adenosyl-L-homocysteine + choline phosphate(1-) | cytosol | 2.1.1.103 | hemX | -
S-Adenosyl-L-Methionine:Methylethanolamine Phosphate N-Methyltransferase | N-methylethanolaminium phosphate(1-) + S-Adenosyl-L-methionine ⇌ Phosphodimethylethanolamine + S-Adenosyl-L-homocysteine + 2 H+ | cytosol | 2.1.1.103 | hemX | -
Sialidase, Cytosol (Neu2) | N-acetylneuraminosyl-D-galactosyl-N-acetyl-D-galactosaminyl-(N-acetylneuraminosyl)-D-galactosyl-D-glucosylceramide dianion + H2O → N-acetylneuraminate + ganglioside GM1 | cytosol | - | bglX or CsakCS931_RS06875 or UQ1_RS0117580 or UQ1_RS0100020 or CsakCS931_RS19985 or CsakCS931_RS07220 or UQ1_RS0108525 | -
3-Sn-Phosphatidate Phosphohydrolase Sphingolipid Metabolism | H2O + (2S,3R)-2-azaniumyl-3-hydroxyoctadecyl phosphate → phosphate + sphinganine(1+) | cytosol | 3.1.3.4 | WP_038859261.1 | -

Subsystem: Sphingolipid metabolism